One subsystem of 119602.564 (emmamglass/Bacterial_Pathogens_GENRE_Database), a genome-scale metabolic model of Streptococcus dysgalactiae subsp. equisimilis: 3 reactions and 4 genes.
The model file names no subsystems; reactions are grouped by the subsystem or pathway that their identifiers have in BiGG, VMH, KEGG or MetaCyc, so a group may be only a fragment of its pathway.
Gene identifiers with a prefix, such as sdq:SDSE167_0439, appear to be sequence matches in KEGG and can belong to other species.

1. UDP-N-acetylmuramate:L-alanine ligase (ADP-forming), EC 6.3.2.8
   UDP-MurNAc + ATP + L-Alanine → ADP + Phosphate + H+ + UDP-N-acetylmuramoyl-L-alanine  (cytosol)
   Genes: sdq:SDSE167_0439 or metz:METMT2_0819

2. UDP-N-acetylmuramoyl-L-alanine:D-glutamate ligase(ADP-forming), EC 6.3.2.9
   UDP-N-acetylmuramoyl-L-alanine + D-Glutamate + ATP → UDP-N-acetylmuramoyl-L-alanyl-D-glutamate + ADP + Phosphate + H+  (cytosol)
   Genes: sdc:SDSE_1619

3. Glutamate Racemase, EC 5.1.1.3
   L-Glutamate ⇌ D-Glutamate  (cytosol)
   Genes: sdg:SDE12394_01975

Genes: sdc:SDSE_1619, sdq:SDSE167_0439, metz:METMT2_0819, sdg:SDE12394_01975

Subsystem: D-Glutamine and D-glutamate metabolism